# Cardiolipin Biosynthesis CL(i-12:0/17:0/18:0/20:0) (SMP0495482)

Organism: Homo sapiens
Category: Metabolite Pathway / Metabolic

## Description
Cardiolipin (CL) is an important component of the inner mitochondrial membrane where it constitutes about 20% of the total lipid composition. It is essential for the optimal function of numerous enzymes that are involved in mitochondrial energy metabolism (Wikipedia). Cardiolipin biosynthesis occurs mainly in the mitochondria, but there also exists an alternative synthesis route for CDP-diacylglycerol that takes place in the endoplasmic reticulum. This second route may supplement this pathway. All membrane-localized enzymes are coloured dark green in the image. First, dihydroxyacetone phosphate (or glycerone phosphate) from glycolysis is used by the cytosolic enzyme glycerol-3-phosphate dehydrogenase [NAD(+)] to synthesize sn-glycerol 3-phosphate. Second, the mitochondrial outer membrane enzyme glycerol-3-phosphate acyltransferase esterifies an acyl-group to the sn-1 position of sn-glycerol 3-phosphate to form 1-acyl-sn-glycerol 3-phosphate (lysophosphatidic acid or LPA). Third, the enzyme 1-acyl-sn-glycerol-3-phosphate acyltransferase converts LPA into phosphatidic acid (PA or 1,2-diacyl-sn-glycerol 3-phosphate) by esterifying an acyl-group to the sn-2 position of the glycerol backbone. PA is then transferred to the inner mitochondrial membrane to continue cardiolipin synthesis. Fourth, magnesium-dependent phosphatidate cytidylyltransferase catalyzes the conversion of PA into CDP-diacylglycerol. Fifth, CDP-diacylglycerol--glycerol-3-phosphate 3-phosphatidyltransferase synthesizes phosphatidylglycerophosphate (PGP). Sixth, phosphatidylglycerophosphatase and protein-tyrosine phosphatase dephosphorylates PGP to form phosphatidylglycerol (PG). Last, cardiolipin synthase catalyzes the synthesis of cardiolipin by transferring a phosphatidyl group from a second CDP-diacylglycerol to PG. It requires a divalent metal cation cofactor.

## Proteins
Glycerol-3-phosphate dehydrogenase [NAD(+)], cytoplasmic (GPD1, P21695); 1-Acyl-sn-glycerol-3-phosphate acyltransferase epsilon (AGPAT5, Q9NUQ2); Phosphatidate cytidylyltransferase 2 (CDS2, O95674); CDP-diacylglycerol--glycerol-3-phosphate 3-phosphatidyltransferase, mitochondrial (PGS1, Q32NB8); Phosphatidylglycerophosphatase and protein-tyrosine phosphatase 1 (PTPMT1, Q8WUK0); Cardiolipin synthase (CRLS1, Q9UJA2); Glycerol-3-phosphate acyltransferase

## Genes in the diagram
GPAM

## Metabolites
CDP-DG(18:0/20:0); Coenzyme A; Cytidine monophosphate; Cytidine triphosphate; Dihydroxyacetone phosphate; Glycerol 3-phosphate; Heptadecanoyl-CoA; Hydrogen Ion; Isododecanoyl-CoA; LysoPA(i-12:0/0:0); NAD; NADH; PG(16:0/16:0); Phosphate; Pyrophosphate; Water

## Reactions among these elements
1. Dihydroxyacetone phosphate + NADH => Glycerol 3-phosphate + NAD; enzyme: Glycerol-3-phosphate dehydrogenase [NAD(+)], cytoplasmic (GPD1)
2. Isododecanoyl-CoA + Glycerol 3-phosphate => Coenzyme A + LysoPA(i-12:0/0:0); enzyme: Glycerol-3-phosphate acyltransferase (GPAM)

## References
PMID 16678169, PMID 21173190, PMID 22409430, PMID 18238778, PMID 24549054, PMID 7772607, PMID 14702039, PMID 17974005